A KEGG organism pathway
Organism: Corynebacterium sphenisci (Prokaryotes > Bacteria > Actinomycetota > Corynebacterium) (part 6 of 6)
Genes are placed on KEGG's reference pathway by orthology. The organism may not use every step.

[Further reactions]
- UDP-N-acetylmuramoyl-L-alanyl-gamma-D-glutamyl-meso-2,6-diaminopimelate <=> UDP-N-acetylmuramoyl-L-alanyl-D-glutamyl-6-carboxy-L-lysyl-D-alanyl-D-alanine. ATP + UDP-N-acetylmuramoyl-L-alanyl-gamma-D-glutamyl-meso-2,6-diaminopimelate + D-Alanyl-D-alanine <=> ADP + Orthophosphate + UDP-N-acetylmuramoyl-L-alanyl-D-glutamyl-6-carboxy-L-lysyl-D-alanyl-D-alanine (R04617, EC 6.3.2.10). Catalysed by UDP-N-acetylmuramoyl-tripeptide--D-alanyl-D-alanine ligase: CSPHI_07855.
- UDP-N-acetylmuramoyl-L-alanyl-D-glutamyl-6-carboxy-L-lysyl-D-alanyl-D-alanine <=> Undecaprenyl-diphospho-N-acetylmuramoyl-L-alanyl-D-glutamyl-meso-2,6-diaminopimeloyl-D-alanyl-D-alanine. UDP-N-acetylmuramoyl-L-alanyl-D-glutamyl-6-carboxy-L-lysyl-D-alanyl-D-alanine + di-trans,poly-cis-Undecaprenyl phosphate <=> UMP + Undecaprenyl-diphospho-N-acetylmuramoyl-L-alanyl-D-glutamyl-meso-2,6-diaminopimeloyl-D-alanyl-D-alanine (R05630, EC 2.7.8.13). Catalysed by phospho-N-acetylmuramoyl-pentapeptide-transferase: CSPHI_07850.
- Undecaprenyl-diphospho-N-acetylmuramoyl-L-alanyl-D-glutamyl-meso-2,6-diaminopimeloyl-D-alanyl-D-alanine <=> Undecaprenyl-diphospho-N-acetylmuramoyl-(N-acetylglucosamine)-L-alanyl-D-glutamyl-meso-2,6-diaminopimeloyl-D-alanyl-D-alanine. Undecaprenyl-diphospho-N-acetylmuramoyl-L-alanyl-D-glutamyl-meso-2,6-diaminopimeloyl-D-alanyl-D-alanine + UDP-N-acetyl-alpha-D-glucosamine <=> Undecaprenyl-diphospho-N-acetylmuramoyl-(N-acetylglucosamine)-L-alanyl-D-glutamyl-meso-2,6-diaminopimeloyl-D-alanyl-D-alanine + UDP (R05032, EC 2.4.1.227). Catalysed by UDP-N-acetylglucosamine--N-acetylmuramyl-(pentapeptide) pyrophosphoryl-undecaprenol N-acetylglucosamine transferase: CSPHI_07835.
- UDP-glucose <=> alpha,alpha'-Trehalose 6-phosphate. UDP-glucose + alpha-D-Glucose 6-phosphate <=> UDP + alpha,alpha'-Trehalose 6-phosphate (R02737, EC 2.4.1.15). Catalysed by trehalose 6-phosphate synthase: CSPHI_10420.
- alpha,alpha'-Trehalose 6-phosphate <=> alpha,alpha-Trehalose. alpha,alpha'-Trehalose 6-phosphate + H2O <=> alpha,alpha-Trehalose + Orthophosphate (R02778, EC 3.1.3.12). Catalysed by trehalose 6-phosphate phosphatase: CSPHI_10445.
- Cellobiose <=> D-Glucose. Cellobiose + H2O <=> 2 D-Glucose (R00306, EC 3.2.1.21). Catalysed by beta-glucosidase: CSPHI_05295.
- Cellodextrin <=> Cellobiose. Cellodextrin + (n-2) H2O <=> (n-2) D-Glucose + Cellobiose (R02887, EC 3.2.1.21). Catalysed by beta-glucosidase: CSPHI_05295.
- beta-D-Glucoside <=> D-Glucose. beta-D-Glucoside + H2O <=> D-Glucose + ROH (R03527, EC 3.2.1.21). Catalysed by beta-glucosidase: CSPHI_05295.
- 2,5-Dioxopentanoate <=> 2-Oxoglutarate. 2,5-Dioxopentanoate + NAD+ + H2O <=> 2-Oxoglutarate + NADH + H+ (R11768, EC 1.2.1.-). Catalysed by alpha-ketoglutaric semialdehyde dehydrogenase: CSPHI_11305.
- (Indol-3-yl)acetamide <=> Indole-3-acetate. (Indol-3-yl)acetamide + H2O <=> Indole-3-acetate + Ammonia (R03096, EC 3.5.1.4). Catalysed by amidase: CSPHI_08370, CSPHI_10795, CSPHI_11770.
- 3-Hydroxyanthranilate <=> Cinnavalininate. 2 3-Hydroxyanthranilate + 4 Oxygen <=> Cinnavalininate + 2 Superoxide + 2 Hydrogen peroxide + 2 H+ (R02670, EC 1.11.1.6). Catalysed by catalase: CSPHI_00325, CSPHI_00705.
- Nicotinate D-ribonucleotide <=> Nicotinate. Nicotinate D-ribonucleotide + Diphosphate + ADP + Orthophosphate <=> Nicotinate + 5-Phospho-alpha-D-ribose 1-diphosphate + ATP + H2O + H+ (R01724, EC 6.3.4.21). Catalysed by nicotinate phosphoribosyltransferase: CSPHI_02970.
- Nicotinate <=> Nicotinamide. Nicotinamide + H2O <=> Nicotinate + Ammonia (R01268, EC 3.5.1.19). Catalysed by nicotinamidase/pyrazinamidase: CSPHI_08770.
- NAD+ <=> NADP+. ATP + NAD+ <=> ADP + NADP+ (R00104, EC 2.7.1.23). Catalysed by NAD+ kinase: CSPHI_07080.
- NAD+ <=> Nicotinamide. NAD+ + Histone N6-acetyl-L-lysine + H2O <=> Nicotinamide + Histone-L-lysine + O-Acetyl-ADP-ribose + H+ (R10633, EC 2.3.1.286). Catalysed by NAD-dependent protein deacetylase/lipoamidase: CSPHI_03845.
- NAD+ <=> Nicotinamide. NAD+ + Protein N6-acetyl-L-lysine + H2O <=> Nicotinamide + Protein lysine + O-Acetyl-ADP-ribose + H+ (R10634, EC 2.3.1.286). Catalysed by NAD-dependent protein deacetylase/lipoamidase: CSPHI_03845.
- NAD+ <=> NADP+. NADPH + NAD+ + H+ <=> NADP+ + NADH + H+ (R13176, EC 7.1.1.1). Catalysed by proton-translocating NAD(P)+ transhydrogenase subunit alpha: CSPHI_03590; proton-translocating NAD(P)+ transhydrogenase subunit beta: pntB (CSPHI_03585).
- dGDP <=> dGTP. dGTP + Pyruvate <=> dGDP + Phosphoenolpyruvate (R01858, EC 2.7.1.40). Catalysed by pyruvate kinase: CSPHI_07450, CSPHI_11810.
- dGDP <=> dGMP. ATP + dGMP <=> ADP + dGDP (R02090, EC 2.7.4.8). Catalysed by guanylate kinase: CSPHI_06280.
- L-Alanine <=> D-Alanine (R00401, EC 5.1.1.1). Catalysed by alanine racemase: CSPHI_02130.
- 4-Guanidinobutanamide <=> 4-Guanidinobutanoate. 4-Guanidinobutanamide + H2O <=> 4-Guanidinobutanoate + Ammonia (R03180, EC 3.5.1.4). Catalysed by amidase: CSPHI_08370, CSPHI_10795, CSPHI_11770.
- Indole <=> L-Tryptophan. L-Serine + Indole <=> L-Tryptophan + H2O (R00674, EC 4.2.1.20). Catalysed by tryptophan synthase alpha chain: CSPHI_07460; tryptophan synthase beta chain: CSPHI_08220.
- D-Gluconic acid <=> 6-Phospho-D-gluconate. ATP + D-Gluconic acid <=> ADP + 6-Phospho-D-gluconate (R01737, EC 2.7.1.12). Catalysed by gluconokinase: CSPHI_11720.
- O-Phospho-L-serine <=> L-Cysteine. O-Phospho-L-serine + Hydrogen sulfide <=> L-Cysteine + Orthophosphate (R07274, EC 2.5.1.47). Catalysed by cysteine synthase: CSPHI_09950.
- 3-Hydroxy-9,10-secoandrosta-1,3,5(10)-triene-9,17-dione <=> 3,4-Dihydroxy-9,10-secoandrosta-1,3,5(10)-triene-9,17-dione. 3-Hydroxy-9,10-secoandrosta-1,3,5(10)-triene-9,17-dione + Reduced FMN + Oxygen <=> 3,4-Dihydroxy-9,10-secoandrosta-1,3,5(10)-triene-9,17-dione + FMN + H2O (R09819, EC 1.14.14.12). Catalysed by 3-hydroxy-9,10-secoandrosta-1,3,5(10)-triene-9,17-dione monooxygenase reductase component: CSPHI_10440.
- Thymine <=> Thymidine. Thymidine + Orthophosphate <=> Thymine + 2-Deoxy-D-ribose 1-phosphate (R01570, EC 2.4.2.4). Catalysed by thymidine phosphorylase: CSPHI_03605.
- dTTP <=> dTMP. dTTP + H2O <=> dTMP + Diphosphate (R11323, EC 3.6.1.-). Catalysed by nucleoside triphosphate pyrophosphatase: CSPHI_09645.
- 3-Hydroxypimeloyl-CoA <=> 3-Oxopimeloyl-CoA. 3-Hydroxypimeloyl-CoA + NAD+ <=> 3-Oxopimeloyl-CoA + NADH + H+ (R05305, EC 1.1.1.35). Catalysed by 3-hydroxyacyl-CoA dehydrogenase / enoyl-CoA hydratase / 3-hydroxybutyryl-CoA epimerase: CSPHI_11510.
- Biotin <=> Biotinyl-5'-AMP. ATP + Biotin <=> Diphosphate + Biotinyl-5'-AMP (R01074, EC 6.3.4.15). Catalysed by BirA family transcriptional regulator, biotin operon repressor / biotin---[acetyl-CoA-carboxylase] ligase: CSPHI_09625.
- Biotinyl-5'-AMP <=> Holo-[carboxylase]. Biotinyl-5'-AMP + Apo-[carboxylase] <=> AMP + Holo-[carboxylase] (R05145, EC 6.3.4.15). Catalysed by BirA family transcriptional regulator, biotin operon repressor / biotin---[acetyl-CoA-carboxylase] ligase: CSPHI_09625.
- Urea <=> HCO3-. Urea + 2 H2O <=> HCO3- + 2 Ammonia (R13420, EC 3.5.1.5). Catalysed by urease subunit alpha: ureC (CSPHI_07365); urease subunit beta: CSPHI_07360; urease subunit gamma: CSPHI_07350.
- HCO3- <=> CO2. HCO3- + H+ <=> CO2 + H2O (R10092, EC 4.2.1.1). Catalysed by carbonic anhydrase: CSPHI_10510.
- ADP-glucose <=> alpha-Maltose 1-phosphate. ADP-glucose + D-Glucose 1-phosphate <=> ADP + alpha-Maltose 1-phosphate (R11530, EC 2.4.1.342). Catalysed by alpha-maltose-1-phosphate synthase: CSPHI_03985.
- alpha-Maltose 1-phosphate <=> Amylose. alpha-Maltose 1-phosphate + Amylose(n) <=> Orthophosphate + Amylose(n+2) (R09994, EC 2.4.99.16). Catalysed by starch synthase (maltosyl-transferring): CSPHI_04435.
- Starch <=> Dextrin. Starch <=> Dextrin + Maltose (R02112, EC 3.2.1.133). Catalysed by cyclomaltodextrinase / maltogenic alpha-amylase / neopullulanase: CSPHI_03780.
- Cyclomaltodextrin <=> Maltodextrin. Cyclomaltodextrin + H2O <=> Maltodextrin (R03122, EC 3.2.1.54). Catalysed by cyclomaltodextrinase / maltogenic alpha-amylase / neopullulanase: CSPHI_03780.
- Maltodextrin <=> Maltose. Maltodextrin + H2O <=> Maltose (R11262, EC 3.2.1.133). Catalysed by cyclomaltodextrinase / maltogenic alpha-amylase / neopullulanase: CSPHI_03780.
- Maltose <=> D-Glucose. Amylose + n D-Glucose <=> n Maltose (R05196, EC 2.4.1.25). Catalysed by 4-alpha-glucanotransferase: CSPHI_08640.
- Tetrahydrobiopterin <=> 7,8-Dihydrobiopterin. Tetrahydrobiopterin + NADP+ <=> 7,8-Dihydrobiopterin + NADPH + H+ (R11765, EC 1.5.1.3). Catalysed by dihydrofolate reductase: CSPHI_02450.
- Naringenin <=> Naringenin 7-O-beta-D-glucoside. Naringenin 7-O-beta-D-glucoside + H2O <=> Naringenin + beta-D-Glucose (R13081, EC 3.2.1.21). Catalysed by beta-glucosidase: CSPHI_05295.
- (S)-4-Hydroxymandelonitrile <=> Dhurrin. Dhurrin + H2O <=> (S)-4-Hydroxymandelonitrile + beta-D-Glucose (R10035, EC 3.2.1.21). Catalysed by beta-glucosidase: CSPHI_05295.
- Sphinganine <=> Dihydroceramide. Dihydroceramide + H2O <=> Fatty acid + Sphinganine (R06518, EC 3.5.1.23). Catalysed by neutral ceramidase: CSPHI_05770.
- Phytosphingosine <=> Phytoceramide. Phytoceramide + H2O <=> Fatty acid + Phytosphingosine (R06528, EC 3.5.1.23). Catalysed by neutral ceramidase: CSPHI_05770.
- Reduced FMN <=> Dimethylbenzimidazole. Reduced FMN + Oxygen <=> Dimethylbenzimidazole + D-Erythrose 4-phosphate + H2O (R09083, EC 1.13.11.79). Catalysed by 5,6-dimethylbenzimidazole synthase: CSPHI_10175.
- Propanoate <=> Propanoyl phosphate. ATP + Propanoate <=> ADP + Propanoyl phosphate (R01353, EC 2.7.2.1). Catalysed by acetate kinase: CSPHI_11040.
- D-Tagatose 6-phosphate <=> D-Tagatose 1,6-bisphosphate. D-Tagatose 6-phosphate + ATP <=> D-Tagatose 1,6-bisphosphate + ADP (R03236, EC 2.7.1.11). Catalysed by ATP-dependent phosphofructokinase / diphosphate-dependent phosphofructokinase: CSPHI_04530.
- myo-Inositol 4-phosphate <=> myo-Inositol. myo-Inositol 4-phosphate + H2O <=> myo-Inositol + Orthophosphate (R01186, EC 3.1.3.25). Catalysed by myo-inositol-1(or 4)-monophosphatase: CSPHI_05875, CSPHI_07500.
- 3'-Phosphoadenylyl sulfate <=> Adenylyl sulfate. 3'-Phosphoadenylyl sulfate + H2O <=> Adenylyl sulfate + Orthophosphate (R00508, EC 3.1.3.7). Catalysed by 3'(2'), 5'-bisphosphate nucleotidase: CSPHI_02460; bifunctional oligoribonuclease and PAP phosphatase NrnA: CSPHI_05470.
- UDP-L-arabinose <=> UDP-L-arabinofuranose (R09009, EC 5.4.99.9). Catalysed by UDP-galactopyranose mutase: CSPHI_11690.
- sn-Glycerol 3-phosphate <=> Glycerol. sn-Glycerol 3-phosphate + H2O <=> Glycerol + Orthophosphate (R00841, EC 3.1.3.21). Catalysed by glycerol-1-phosphatase: CSPHI_07095.
- sn-Glycerol 3-phosphate <=> Glycerone phosphate. sn-Glycerol 3-phosphate + NAD+ <=> Glycerone phosphate + NADH + H+ (R00842, EC 1.1.1.94). Catalysed by glycerol-3-phosphate dehydrogenase (NAD(P)+): CSPHI_04775.
- sn-Glycerol 3-phosphate <=> Glycerone phosphate. sn-Glycerol 3-phosphate + NADP+ <=> Glycerone phosphate + NADPH + H+ (R00844, EC 1.1.1.94). Catalysed by glycerol-3-phosphate dehydrogenase (NAD(P)+): CSPHI_04775.
- sn-Glycerol 3-phosphate <=> Glycerol. ATP + Glycerol <=> ADP + sn-Glycerol 3-phosphate (R00847, EC 2.7.1.30). Catalysed by glycerol kinase: glpK (CSPHI_09670).
- sn-Glycerol 3-phosphate <=> Glycerone phosphate. sn-Glycerol 3-phosphate + FAD <=> Glycerone phosphate + FADH2 (R00848, EC 1.1.5.3). Catalysed by glycerol-3-phosphate dehydrogenase: CSPHI_08700.
- Acylglycerone phosphate <=> O-Alkylglycerone phosphate. Acylglycerone phosphate + Long-chain alcohol <=> O-Alkylglycerone phosphate + Long-chain acid anion (R04311, EC 2.5.1.26). Catalysed by alkyldihydroxyacetonephosphate synthase: CSPHI_08705.
- 1,2-Diacyl-sn-glycerol <=> Phosphatidate. ATP + 1,2-Diacyl-sn-glycerol <=> ADP + Phosphatidate (R02240, EC 2.7.1.107). Catalysed by diacylglycerol kinase (ATP): CSPHI_08695.
- CDP-diacylglycerol <=> Phosphatidylglycerophosphate. CDP-diacylglycerol + sn-Glycerol 3-phosphate <=> CMP + Phosphatidylglycerophosphate (R01801, EC 2.7.8.5). Catalysed by CDP-diacylglycerol---glycerol-3-phosphate 3-phosphatidyltransferase: CSPHI_05575.
- Cardiolipin <=> Phosphatidylglycerol. 2 Phosphatidylglycerol <=> Cardiolipin + Glycerol (R07390, EC 2.7.8.-). Catalysed by cardiolipin synthase A/B: CSPHI_06600.
- D-Glucose 6-phosphate <=> D-Glucose. ATP + D-Glucose <=> ADP + D-Glucose 6-phosphate (R00299, EC 2.7.1.2). Catalysed by glucokinase: CSPHI_07955.
- D-Glucose 6-phosphate <=> D-Fructose 6-phosphate (R00771, EC 5.3.1.9). Catalysed by glucose-6-phosphate isomerase: CSPHI_02480.
- D-Glucose 6-phosphate <=> 1D-myo-Inositol 3-phosphate (R07324, EC 5.5.1.4). Catalysed by myo-inositol-1-phosphate synthase: CSPHI_11980.
- Cys-Gly <=> Glycine + L-Cysteine. Cys-Gly + H2O <=> L-Cysteine + Glycine (R00899, EC 3.4.11.1, 3.4.11.2). Catalysed by leucyl aminopeptidase: CSPHI_08065; aminopeptidase N: CSPHI_03165.
- R-S-Cysteinylglycine <=> S-Substituted L-cysteine. R-S-Cysteinylglycine + H2O <=> S-Substituted L-cysteine + Glycine (R04951, EC 3.4.11.1, 3.4.11.2). Catalysed by leucyl aminopeptidase: CSPHI_08065; aminopeptidase N: CSPHI_03165.
- Nitroalkane <=> Nitrite. Ethylnitronate + Oxygen + Reduced FMN <=> Acetaldehyde + Nitrite + FMN + H2O (R00025, EC 1.13.12.16). Catalysed by nitronate monooxygenase: CSPHI_11535.
- L-Asparagine <=> L-Aspartate. L-Asparagine + H2O <=> L-Aspartate + Ammonia (R00485, EC 3.5.1.1). Catalysed by L-asparaginase: CSPHI_07780.
- L-Asparagine <=> L-Aspartate. ATP + L-Aspartate + L-Glutamine + H2O <=> AMP + Diphosphate + L-Asparagine + L-Glutamate (R00578, EC 6.3.5.4). Catalysed by asparagine synthase (glutamine-hydrolysing): CSPHI_08030.
- ITP <=> IMP. ITP + H2O <=> IMP + Diphosphate (R00720, EC 3.6.1.66). Catalysed by XTP/dITP diphosphohydrolase: CSPHI_03010.
- ITP <=> IDP. ATP + IDP <=> ADP + ITP (R00722, EC 2.7.4.6). Catalysed by nucleoside-diphosphate kinase: CSPHI_03290.
- Dolichyl phosphate D-mannose <=> GDP-mannose + Dolichyl phosphate. GDP-mannose + Dolichyl phosphate <=> GDP + Dolichyl phosphate D-mannose (R01009, EC 2.4.1.83). Catalysed by dolichol-phosphate mannosyltransferase: CSPHI_06820.
- D-Ribose <=> D-Ribose 5-phosphate. ATP + D-Ribose <=> ADP + D-Ribose 5-phosphate (R01051, EC 2.7.1.15). Catalysed by ribokinase: CSPHI_09775.
- O-Acetyl-L-homoserine <=> L-Homocysteine. O-Acetyl-L-homoserine + Hydrogen sulfide <=> L-Homocysteine + Acetate (R01287, EC 2.5.1.49). Catalysed by O-acetylhomoserine (thiol)-lyase: CSPHI_02330, CSPHI_02335.
- Cob(I)alamin <=> Cobamide coenzyme. ATP + Cob(I)alamin <=> Triphosphate + Cobamide coenzyme (R01492, EC 2.5.1.17). Catalysed by cob(I)alamin adenosyltransferase: CSPHI_09905; cob(I)alamin adenosyltransferase: CSPHI_05415.
- (R)-S-Lactoylglutathione <=> (R)-Lactate. (R)-S-Lactoylglutathione + H2O <=> Glutathione + (R)-Lactate (R01736, EC 3.1.2.6). Catalysed by hydroxyacylglutathione hydrolase: CSPHI_06125.
- O-Acetyl-L-homoserine <=> L-Homoserine. Acetyl-CoA + L-Homoserine <=> CoA + O-Acetyl-L-homoserine (R01776, EC 2.3.1.31). Catalysed by homoserine O-acetyltransferase/O-succinyltransferase: CSPHI_02320.
- O-Acetyl-L-homoserine <=> L-Homocysteine. O-Acetyl-L-homoserine + Thiosulfate + Thioredoxin + H+ <=> L-Homocysteine + Sulfite + Thioredoxin disulfide + Acetate (R02026). Catalysed by O-acetylhomoserine (thiol)-lyase: CSPHI_02330, CSPHI_02335.
- Nicotinamide D-ribonucleotide <=> NAD+. ATP + Nicotinamide D-ribonucleotide <=> Diphosphate + NAD+ (R00137, EC 2.7.7.18). Catalysed by nicotinate-nucleotide adenylyltransferase: CSPHI_03360.
- Deoxycytidine <=> Deoxyuridine. Deoxycytidine + H2O <=> Deoxyuridine + Ammonia (R02485, EC 3.5.4.5). Catalysed by cytidine deaminase: CSPHI_03610.
- Deoxyuridine <=> Uracil. Deoxyuridine + Orthophosphate <=> Uracil + 2-Deoxy-D-ribose 1-phosphate (R02484, EC 2.4.2.4). Catalysed by thymidine phosphorylase: CSPHI_03605.
- beta-D-Fructose 6-phosphate <=> alpha-D-Glucose 6-phosphate. alpha-D-Glucose 6-phosphate <=> beta-D-Fructose 6-phosphate (R02740, EC 5.3.1.9). Catalysed by glucose-6-phosphate isomerase: CSPHI_02480.
- 2-Deoxy-D-ribose 5-phosphate <=> D-Glyceraldehyde 3-phosphate. 2-Deoxy-D-ribose 5-phosphate <=> D-Glyceraldehyde 3-phosphate + Acetaldehyde (R01066, EC 4.1.2.4). Catalysed by deoxyribose-phosphate aldolase: CSPHI_03600.
- 2-Deoxy-D-ribose 5-phosphate <=> Deoxyribose. 2-Deoxy-D-ribose 5-phosphate + ADP <=> Deoxyribose + ATP (R02750, EC 2.7.1.15). Catalysed by ribokinase: CSPHI_09775.
- 3-Oxoacyl-[acyl-carrier protein] <=> (3R)-3-Hydroxyacyl-[acyl-carrier protein]. (3R)-3-Hydroxyacyl-[acyl-carrier protein] + NADP+ <=> 3-Oxoacyl-[acyl-carrier protein] + NADPH + H+ (R02767, EC 1.1.1.100). Catalysed by 3-oxoacyl-[acyl-carrier protein] reductase: CSPHI_10195.
- UDP-N-acetylmuramoyl-L-alanine <=> UDP-N-acetylmuramoyl-L-alanyl-D-glutamate. ATP + UDP-N-acetylmuramoyl-L-alanine + D-Glutamate <=> ADP + Orthophosphate + UDP-N-acetylmuramoyl-L-alanyl-D-glutamate (R02783, EC 6.3.2.9). Catalysed by UDP-N-acetylmuramoylalanine--D-glutamate ligase: murD (CSPHI_07845).
- UDP-N-acetylmuramoyl-L-alanyl-gamma-D-glutamyl-L-lysine <=> UDPMurNAc(oyl-L-Ala-D-gamma-Glu-L-Lys-D-Ala-D-Ala). ATP + UDP-N-acetylmuramoyl-L-alanyl-gamma-D-glutamyl-L-lysine + D-Alanyl-D-alanine <=> ADP + Orthophosphate + UDPMurNAc(oyl-L-Ala-D-gamma-Glu-L-Lys-D-Ala-D-Ala) (R04573, EC 6.3.2.10). Catalysed by UDP-N-acetylmuramoyl-tripeptide--D-alanyl-D-alanine ligase: CSPHI_07855.
- UDPMurNAc(oyl-L-Ala-D-gamma-Glu-L-Lys-D-Ala-D-Ala) <=> MurAc(oyl-L-Ala-D-gamma-Glu-L-Lys-D-Ala-D-Ala)-diphospho-undecaprenol. UDPMurNAc(oyl-L-Ala-D-gamma-Glu-L-Lys-D-Ala-D-Ala) + di-trans,poly-cis-Undecaprenyl phosphate <=> UMP + MurAc(oyl-L-Ala-D-gamma-Glu-L-Lys-D-Ala-D-Ala)-diphospho-undecaprenol (R05629, EC 2.7.8.13). Catalysed by phospho-N-acetylmuramoyl-pentapeptide-transferase: CSPHI_07850.
- MurAc(oyl-L-Ala-D-gamma-Glu-L-Lys-D-Ala-D-Ala)-diphospho-undecaprenol <=> Undecaprenyl-diphospho-N-acetylmuramoyl-(N-acetylglucosamine)-L-alanyl-gamma-D-glutamyl-L-lysyl-D-alanyl-D-alanine. MurAc(oyl-L-Ala-D-gamma-Glu-L-Lys-D-Ala-D-Ala)-diphospho-undecaprenol + UDP-N-acetyl-alpha-D-glucosamine <=> Undecaprenyl-diphospho-N-acetylmuramoyl-(N-acetylglucosamine)-L-alanyl-gamma-D-glutamyl-L-lysyl-D-alanyl-D-alanine + UDP (R05662, EC 2.4.1.227). Catalysed by UDP-N-acetylglucosamine--N-acetylmuramyl-(pentapeptide) pyrophosphoryl-undecaprenol N-acetylglucosamine transferase: CSPHI_07835.
- Undecaprenyl-diphospho-N-acetylmuramoyl-(N-acetylglucosamine)-L-alanyl-gamma-D-glutamyl-L-lysyl-D-alanyl-D-alanine <=> Undecaprenyl-diphospho-N-acetylmuramoyl-(N-acetylglucosamine)-L-alanyl-D-isoglutaminyl-L-lysyl-D-alanyl-D-alanine. ATP + Undecaprenyl-diphospho-N-acetylmuramoyl-(N-acetylglucosamine)-L-alanyl-gamma-D-glutamyl-L-lysyl-D-alanyl-D-alanine + Ammonia <=> ADP + Orthophosphate + Undecaprenyl-diphospho-N-acetylmuramoyl-(N-acetylglucosamine)-L-alanyl-D-isoglutaminyl-L-lysyl-D-alanyl-D-alanine (R05030, EC 6.3.5.13). Catalysed by lipid II isoglutaminyl synthase (glutamine-hydrolysing): CSPHI_00605; lipid II isoglutaminyl synthase (glutamine-hydrolysing): CSPHI_00610.
- XTP <=> Xanthosine 5'-phosphate. XTP + H2O <=> Xanthosine 5'-phosphate + Diphosphate (R02720, EC 3.6.1.66). Catalysed by XTP/dITP diphosphohydrolase: CSPHI_03010.
- Pantetheine <=> Pantetheine 4'-phosphate. ATP + Pantetheine <=> ADP + Pantetheine 4'-phosphate (R02971, EC 2.7.1.33). Catalysed by type I pantothenate kinase: CSPHI_08990.
- 3-Mercaptolactate <=> Mercaptopyruvate. 3-Mercaptolactate + NAD+ <=> Mercaptopyruvate + NADH + H+ (R03104, EC 1.1.1.27). Catalysed by L-lactate dehydrogenase: ldh.
- UDP-N-acetylmuramoyl-L-alanine <=> UDP-N-acetylmuramate. ATP + UDP-N-acetylmuramate + L-Alanine <=> ADP + Orthophosphate + UDP-N-acetylmuramoyl-L-alanine (R03193, EC 6.3.2.8). Catalysed by UDP-N-acetylmuramate--alanine ligase: CSPHI_07830.
- Carbamate <=> Carbamoyl phosphate. ATP + Carbamate <=> ADP + Carbamoyl phosphate (R01395, EC 6.3.5.5). Catalysed by carbamoyl-phosphate synthase large subunit: carB; carbamoyl-phosphate synthase small subunit: CSPHI_06260.
- D-Allose 6-phosphate <=> D-Allulose 6-phosphate (R09030, EC 5.3.1.6). Catalysed by ribose 5-phosphate isomerase B: CSPHI_03200.
- L-Selenocysteine <=> L-Alanine + Hydrogen selenide. L-Selenocysteine + Reduced acceptor <=> Hydrogen selenide + L-Alanine + Acceptor (R03599, EC 4.4.1.16). Catalysed by cysteine desulfurase / selenocysteine lyase: CSPHI_06470.
- Glutaminyl-tRNA <=> L-Glutamyl-tRNA(Gln). Glutaminyl-tRNA + L-Glutamate + Orthophosphate + ADP <=> L-Glutamyl-tRNA(Gln) + L-Glutamine + ATP + H2O (R03905, EC 6.3.5.7). Catalysed by aspartyl-tRNA(Asn)/glutamyl-tRNA(Gln) amidotransferase subunit A: CSPHI_04520; aspartyl-tRNA(Asn)/glutamyl-tRNA(Gln) amidotransferase subunit B: CSPHI_04550; aspartyl-tRNA(Asn)/glutamyl-tRNA(Gln) amidotransferase subunit C: CSPHI_04515.
- 3-Hydroxyisovaleryl-CoA <=> 3-Methylcrotonyl-CoA. 3-Hydroxyisovaleryl-CoA <=> 3-Methylcrotonyl-CoA + H2O (R04137, EC 4.2.1.17). Catalysed by enoyl-CoA hydratase: CSPHI_09915; 3-hydroxyacyl-CoA dehydrogenase / enoyl-CoA hydratase / 3-hydroxybutyryl-CoA epimerase: CSPHI_11510.
- (2S,3S)-3-Hydroxy-2-methylbutanoyl-CoA <=> 2-Methylacetoacetyl-CoA. (2S,3S)-3-Hydroxy-2-methylbutanoyl-CoA + NAD+ <=> 2-Methylacetoacetyl-CoA + NADH + H+ (R04203, EC 1.1.1.35). Catalysed by 3-hydroxyacyl-CoA dehydrogenase / enoyl-CoA hydratase / 3-hydroxybutyryl-CoA epimerase: CSPHI_11510.
- (2S,3S)-3-Hydroxy-2-methylbutanoyl-CoA <=> 2-Methylbut-2-enoyl-CoA. (2S,3S)-3-Hydroxy-2-methylbutanoyl-CoA <=> 2-Methylbut-2-enoyl-CoA + H2O (R04204, EC 4.2.1.17). Catalysed by enoyl-CoA hydratase: CSPHI_09915; 3-hydroxyacyl-CoA dehydrogenase / enoyl-CoA hydratase / 3-hydroxybutyryl-CoA epimerase: CSPHI_11510.
- 2-Methylbut-2-enoyl-CoA <=> (S)-2-Methylbutanoyl-CoA. (S)-2-Methylbutanoyl-CoA + Acceptor <=> 2-Methylbut-2-enoyl-CoA + Reduced acceptor (R03172, EC 1.3.8.5, 1.3.8.7). Catalysed by acyl-CoA dehydrogenase: CSPHI_02955, CSPHI_10695; short-chain 2-methylacyl-CoA dehydrogenase: CSPHI_02550.
- L-Selenocystathionine <=> Selenohomocysteine. L-Selenocystathionine + H2O <=> Selenohomocysteine + Ammonia + Pyruvate (R04941, EC 4.4.1.13). Catalysed by cysteine-S-conjugate beta-lyase: CSPHI_08710.
- Selenohomocysteine <=> L-Selenomethionine. Selenohomocysteine + 5-Methyltetrahydropteroyltri-L-glutamate <=> L-Selenomethionine + Tetrahydropteroyltri-L-glutamate (R09365, EC 2.1.1.13, 2.1.1.14). Catalysed by 5-methyltetrahydrofolate--homocysteine methyltransferase: CSPHI_06650; 5-methyltetrahydropteroyltriglutamate--homocysteine methyltransferase: CSPHI_08175.
- L-Selenomethionine <=> Selenomethionyl-tRNA(Met). ATP + L-Selenomethionine + tRNA(Met) <=> AMP + Diphosphate + Selenomethionyl-tRNA(Met) (R04773, EC 6.1.1.10). Catalysed by methionyl-tRNA synthetase: CSPHI_09395.
- Cobalt-precorrin 3 <=> Cobalt-precorrin 4. Cobalt-precorrin 3 + S-Adenosyl-L-methionine <=> Cobalt-precorrin 4 + S-Adenosyl-L-homocysteine (R05809, EC 2.1.1.131). Catalysed by precorrin-2 C20-methyltransferase / precorrin-3B C17-methyltransferase: CSPHI_06790.
- Linamarin <=> Acetone cyanohydrin. Linamarin + H2O <=> Acetone cyanohydrin + beta-D-Glucose (R10040, EC 3.2.1.21). Catalysed by beta-glucosidase: CSPHI_05295.
- (S)-2-Aminobutanoate <=> 2-Oxobutanoate. (S)-2-Aminobutanoate + 2-Oxoglutarate <=> 2-Oxobutanoate + L-Glutamate (R10991, EC 2.6.1.42). Catalysed by branched-chain amino acid aminotransferase: CSPHI_08060.
- Daidzin <=> Daidzein. Daidzin + H2O <=> Daidzein + beta-D-Glucose (R13051, EC 3.2.1.21). Catalysed by beta-glucosidase: CSPHI_05295.

[Other genes on the map]
- CSPHI_04350: ATP synthase F0F1 subunit A [K02108]
- CSPHI_04360: ATP synthase F0F1 subunit B [K02109]
- CSPHI_04355: ATP F0F1 synthase subunit C [K02110]
- CSPHI_04370: ATP synthase F0F1 subunit alpha [K02111; EC 7.1.2.2, 7.2.2.1]
- CSPHI_04380: ATP F0F1 synthase subunit beta [K02112; EC 7.1.2.2, 7.2.2.1]
- CSPHI_04365: ATP F0F1 synthase subunit delta [K02113]
- CSPHI_04385: ATP synthase F0F1 subunit epsilon [K02114]
- CSPHI_04375: ATP synthase F0F1 subunit gamma [K02115]
- CSPHI_02930: cytochrome C oxidase subunit I [K02274; EC 7.1.1.9]
- CSPHI_08025: cytochrome B [K02275; EC 7.1.1.9]
- CSPHI_07995: cytochrome B [K02276; EC 7.1.1.9]
- CSPHI_07865: cell division protein FtsI [K03587; EC 3.4.16.4]
- CSPHI_06890: NADH dehydrogenase [K03885; EC 1.6.5.9]
- CSPHI_08000: cytochrome C [K03889; EC 7.1.1.8]
- CSPHI_08005: menaquinol-cytochrome C reductase [K03890; EC 7.1.1.8]
- CSPHI_08010: menaquinol-cytochrome C reductase [K03891; EC 7.1.1.8]
- CSPHI_00120: penicillin-binding protein [K05364]
- CSPHI_02380: hypothetical protein [K07258; EC 3.4.16.4]
- CSPHI_10800: hypothetical protein [K07259; EC 3.4.16.4, 3.4.21.-]
- CSPHI_00370: membrane protein [K13686; EC 2.4.2.46]
- CSPHI_02720: fatty acid desaturase [K22769; EC 1.14.19.-]
- CSPHI_02715: hypothetical protein [K22770]
- CSPHI_08020: cytochrome C oxidase [K27109; EC 7.1.1.9]
- CSPHI_02590: LytR family transcriptional regulator [K27775]

This pathway is Metabolic pathways - Corynebacterium sphenisci.
KEGG pathway csph01100

[Modules complete in this genome]
- Lysine biosynthesis, DAP dehydrogenase pathway, aspartate => lysine (M00526)
- Valine/isoleucine biosynthesis, pyruvate => valine / 2-oxobutanoate => isoleucine (M00019)
- Serine biosynthesis, glycerate-3P => serine (M00020)
- Cysteine biosynthesis, serine => cysteine (M00021)
- Ornithine biosynthesis, glutamate => ornithine (M00028)
- Adenine ribonucleotide biosynthesis, IMP => ADP,ATP (M00049)
- Guanine ribonucleotide biosynthesis, IMP => GDP,GTP (M00050)
- Pyrimidine ribonucleotide biosynthesis, UMP => UDP/UTP,CDP/CTP (M00052)
- Deoxyribonucleotide biosynthesis, ADP/GDP/CDP/UDP => dATP/dGTP/dCTP/dUTP (M00053)
- beta-Oxidation, acyl-CoA synthesis (M00086)
- Citrate cycle, first carbon oxidation, oxaloacetate => 2-oxoglutarate (M00010)
- Citrate cycle, second carbon oxidation, 2-oxoglutarate => oxaloacetate (M00011)
- Glyoxylate cycle (M00012)
- Glycolysis, core module involving three-carbon compounds (M00002)
- Gluconeogenesis, oxaloacetate => fructose-6P (M00003)
- Pentose phosphate pathway (Pentose phosphate cycle) (M00004)
- PRPP biosynthesis, ribose-5P => PRPP (M00005)
- Pentose phosphate pathway, oxidative phase, glucose-6P => ribulose-5P (M00006)
- Glycolysis (Embden-Meyerhof pathway), glucose => pyruvate (M00001)
- Pentose phosphate pathway, non-oxidative phase, fructose-6P => ribose-5P (M00007)
- Citrate cycle (TCA cycle, Krebs cycle) (M00009)
- Proline biosynthesis, glutamate => proline (M00015)
- Lysine biosynthesis, succinyl-DAP pathway, aspartate => lysine (M00016)
- Threonine biosynthesis, aspartate => homoserine => threonine (M00018)
- Coenzyme A biosynthesis, pantothenate => CoA (M00120)
- Cobalamin biosynthesis, cobyrinate a,c-diamide => cobalamin (M00122)
- Lycopene biosynthesis, geranylgeranyl-PP => lycopene (M00097)
- Propanoyl-CoA metabolism, propanoyl-CoA => succinyl-CoA (M00741)
- Cytochrome bc1 complex respiratory unit (M00151)
- Cytochrome c oxidase, prokaryotes (M00155)
- Galactose degradation, Leloir pathway, galactose => alpha-D-glucose-1P (M00632)
- UDP-Gal biosynthesis, Gal => UDP-Gal (M00554)
- Isoleucine biosynthesis, threonine => 2-oxobutanoate => isoleucine (M00570)
- F-type ATPase, prokaryotes and chloroplasts (M00157)
- Phosphate acetyltransferase-acetate kinase pathway, acetyl-CoA => acetate (M00579)
- Fatty acid biosynthesis, elongation (M00083)
- CAM (Crassulacean acid metabolism), dark (M00168)
- Arginine biosynthesis, ornithine => arginine (M00844)
- Siroheme biosynthesis, glutamyl-tRNA => siroheme (M00846)
- dTDP-L-Rha biosynthesis, Glc-1P => dTDP-L-Rha (M00793)
- Lipoic acid biosynthesis, plants and bacteria, octanoyl-ACP => dihydrolipoyl-E2/H (M00881)
- Pyrimidine deoxyribonucleotide biosynthesis, UDP => dTTP (M00938)
- Mycolic acid biosynthesis, meromycolic acid + alpha-carboxyacyl-CoA + trehalose => TMM => TDM/mAGP/GMM (M00887)
- UDP-Galf biosynthesis, UDP-Glc => UDP-Galf (M01004)

[Related pathways]
- Glycolysis / Gluconeogenesis; Citrate cycle (TCA cycle); Pentose phosphate pathway; Pentose and glucuronate interconversions; Fructose and mannose metabolism; Galactose metabolism; Fatty acid biosynthesis; Fatty acid degradation; Mycolic acid biosynthesis; Ubiquinone and other terpenoid-quinone biosynthesis; Oxidative phosphorylation; Arginine biosynthesis; Purine metabolism; Pyrimidine metabolism; Alanine, aspartate and glutamate metabolism; Glycine, serine and threonine metabolism; Monobactam biosynthesis; Cysteine and methionine metabolism; Valine, leucine and isoleucine degradation; Valine, leucine and isoleucine biosynthesis; Lysine biosynthesis; Lysine degradation; Arginine and proline metabolism; Carbapenem biosynthesis; Histidine metabolism; Tyrosine metabolism; Phenylalanine metabolism; Benzoate degradation; Tryptophan metabolism; Phenylalanine, tyrosine and tryptophan biosynthesis; Novobiocin biosynthesis; beta-Alanine metabolism; Taurine and hypotaurine metabolism; Selenocompound metabolism; Cyanoamino acid metabolism; D-Amino acid metabolism; Glutathione metabolism; Starch and sucrose metabolism; Other types of O-glycan biosynthesis; Mannose type O-glycan biosynthesis; Amino sugar and nucleotide sugar metabolism; Streptomycin biosynthesis; Polyketide sugar unit biosynthesis; Acarbose and validamycin biosynthesis; Biosynthesis of various nucleotide sugars; Exopolysaccharide biosynthesis; Peptidoglycan biosynthesis; Teichoic acid biosynthesis; Glycerolipid metabolism; Inositol phosphate metabolism; Glycerophospholipid metabolism; Arabinogalactan biosynthesis - Mycobacterium; alpha-Linolenic acid metabolism; Sphingolipid metabolism; Pyruvate metabolism; Aminobenzoate degradation; Glyoxylate and dicarboxylate metabolism; Nitrotoluene degradation; Propanoate metabolism; Styrene degradation; Butanoate metabolism; C5-Branched dibasic acid metabolism; One carbon pool by folate; Methane metabolism; Carbon fixation by Calvin cycle; Other carbon fixation pathways; Thiamine metabolism; Riboflavin metabolism; Vitamin B6 metabolism; Nicotinate and nicotinamide metabolism; Pantothenate and CoA biosynthesis; Biotin metabolism; Lipoic acid metabolism; Folate biosynthesis; Porphyrin metabolism; Terpenoid backbone biosynthesis; Carotenoid biosynthesis; Pinene, camphor and geraniol degradation; Nitrogen metabolism; Sulfur metabolism; Caprolactam degradation; Degradation of flavonoids; Steroid degradation; Biosynthesis of various plant secondary metabolites; Biosynthesis of unsaturated fatty acids; Biosynthesis of siderophore group nonribosomal peptides
